Biosynthesis of type II polyketide products in Truepera radiovictrix (strain DSM 17093 / CIP 108686 / LMG 22925 / RQ-24)
Subsystem of Path2Models BMID000000140672, a genome-scale metabolic model of Truepera radiovictrix (strain DSM 17093 / CIP 108686 / LMG 22925 / RQ-24). It holds 1 reaction and 1 gene.
The model assigns no subsystems; reactions are grouped by the KEGG pathway of their KEGG reaction, so a group may be only a fragment of its pathway. Arrows are two-way because the pipeline did not curate directions.

1. FMNH2:NAD+ oxidoreductase, EC 1.5.1.-, 1.5.1.29, 1.5.1.39, 1.5.1.41, 1.5.1.42
   2 H(+) + NADH(2-) + flavin mononucleotide <=> FMNH2 + NAD(+)  (intracellular)
   Genes: MetaCyc_GH4M_2173_MONOMER